# Peptidoglycan biosynthesis - Alteromonas sp. 76-1
KEGG pathway alte00550
Organism: Alteromonas sp. 76-1 (Prokaryotes > Bacteria > other Gammaproteobacteria > Alteromonas)
Derived from the reference map by orthology, which does not show that the pathway is active here.
Only part of this genome's gene assignments is listed here.
Class: Metabolism > Glycan biosynthesis and metabolism

Peptidoglycan is a macromolecule made of long aminosugar strands cross-linked by short peptides. It forms the cell wall in bacteria surrounding the cytoplasmic membrane. The glycan strands are typically comprised of repeating N-acetylglucosamine (GlcNAc) and N-acetylmuramic acid (MurNAc) disaccharides. Each MurNAc is linked to a peptide of three to five amino acid residues. Disaccharide subunits are first assembled on the cytoplasmic side of the bacterial membrane on a polyisoprenoid anchor (lipid I and II). Polymerization of disaccharide subunits by transglycosylases and cross-linking of glycan strands by transpeptidases occur on the other side of the membrane. Bacterial cell wall biosynthesis inhibitors form a major class of antibiotics.

## Reactions
* UDP-N-acetylmuramoyl-L-alanine => UDP-N-acetylmuramoyl-L-alanyl-D-glutamate. ATP + UDP-N-acetylmuramoyl-L-alanine + D-Glutamate <=> ADP + Orthophosphate + UDP-N-acetylmuramoyl-L-alanyl-D-glutamate (R02783, EC 6.3.2.9). Catalysed by UDP-N-acetylmuramoylalanine--D-glutamate ligase: ALT761_03173.
* UDP-N-acetylmuramoyl-L-alanyl-gamma-D-glutamyl-L-lysine + D-Alanyl-D-alanine => UDPMurNAc(oyl-L-Ala-D-gamma-Glu-L-Lys-D-Ala-D-Ala). ATP + UDP-N-acetylmuramoyl-L-alanyl-gamma-D-glutamyl-L-lysine + D-Alanyl-D-alanine <=> ADP + Orthophosphate + UDPMurNAc(oyl-L-Ala-D-gamma-Glu-L-Lys-D-Ala-D-Ala) (R04573, EC 6.3.2.10). Catalysed by UDP-N-acetylmuramoyl-tripeptide--D-alanyl-D-alanine ligase: ALT761_03175.
* UDP-N-acetylmuramoyl-L-alanyl-gamma-D-glutamyl-meso-2,6-diaminopimelate + D-Alanyl-D-alanine => UDP-N-acetylmuramoyl-L-alanyl-D-glutamyl-6-carboxy-L-lysyl-D-alanyl-D-alanine. ATP + UDP-N-acetylmuramoyl-L-alanyl-gamma-D-glutamyl-meso-2,6-diaminopimelate + D-Alanyl-D-alanine <=> ADP + Orthophosphate + UDP-N-acetylmuramoyl-L-alanyl-D-glutamyl-6-carboxy-L-lysyl-D-alanyl-D-alanine (R04617, EC 6.3.2.10). Catalysed by UDP-N-acetylmuramoyl-tripeptide--D-alanyl-D-alanine ligase: ALT761_03175.
* trans,trans-Farnesyl diphosphate => di-trans,poly-cis-Undecaprenyl diphosphate. trans,trans-Farnesyl diphosphate + 8 Isopentenyl diphosphate <=> di-trans,poly-cis-Undecaprenyl diphosphate + 8 Diphosphate (R06447, EC 2.5.1.31). Catalysed by undecaprenyl diphosphate synthase: ALT761_00960.
* di-trans,poly-cis-Undecaprenyl diphosphate => di-trans,poly-cis-Undecaprenyl phosphate. di-trans,poly-cis-Undecaprenyl diphosphate + H2O <=> di-trans,poly-cis-Undecaprenyl phosphate + Orthophosphate (R05627, EC 3.6.1.27). Catalysed by undecaprenyl-diphosphatase: ALT761_00678.
